BiGGr 562_58452: genome-scale metabolic model of Escherichia coli (genome 562.58452)
A strain model in the BiGGr repository.

The model has 2732 reactions, 1935 metabolites and 1491 genes. Metabolites by compartment: cytosol 1126, periplasm 467, extracellular space 342.
The model file names no subsystems; reactions are grouped by the subsystem or pathway that their identifiers have in BiGG, VMH, KEGG or MetaCyc, so a group may be only a fragment of its pathway.

Subsystems (reactions, genes):
- Reactions with no subsystem: 579, 249
- Exchange and demand reactions: 337, 0
- Transport, Inner Membrane: 301, 273
- Transport, Outer Membrane Porin: 268, 8
- Alternate Carbon Metabolism: 208, 206
- Cofactor and Prosthetic Group Biosynthesis: 145, 132
- Transport: 132, 100
- Nucleotide Salvage Pathway: 128, 82
- Inorganic Ion Transport and Metabolism: 68, 68
- Cell Envelope Biosynthesis: 54, 37
- Oxidative Phosphorylation: 49, 91
- Glycerophospholipid metabolism: 39, 11
- Transport, Outer Membrane: 39, 16
- Arginine and proline metabolism: 38, 38
- Membrane Lipid Metabolism: 29, 10
- Purine and Pyrimidine Biosynthesis: 26, 21
- Tyrosine, Tryptophan, and Phenylalanine Metabolism: 24, 24
- Lipopolysaccharide Biosynthesis / Recycling: 22, 23
- Threonine and Lysine Metabolism: 19, 25
- Glycolysis / Gluconeogenesis: 18, 32
- Glycine and Serine Metabolism: 18, 20
- Valine, leucine, and isoleucine metabolism: 16, 16
- Nitrogen metabolism: 14, 12
- Methionine Metabolism: 14, 10
- Citric Acid Cycle: 12, 21
- Cysteine Metabolism: 12, 20
- Pentose phosphate pathway: 12, 14
- Nucleotide Metabolism: 9, 9
- Pyruvate metabolism: 9, 34
- Methylglyoxal Metabolism: 9, 10
- Alanine and Aspartate Metabolism: 8, 12
- Histidine metabolism: 8, 9
- Metabolite Repair: 8, 2
- Anaplerotic Reactions: 7, 9
- Folate Metabolism: 7, 8
- Cofactor and Prosthetic Group Metabolism: 5, 7
- Glyoxylate Metabolism: 5, 4
- Murein Recycling: 5, 5
- Glutamate metabolism: 4, 6
- Purine metabolism: 3, 2
- Amino Acid Metabolism: 2, 2
- Carbohydrates and related molecules: 2, 3
- Alternate Carbon: 2, 1
- Inorganic polyphosphates metabolism: 1, 3
- Vitamins & Cofactor Biosynthesis: 1, 1
- Nicotinate and nicotinamide metabolism: 1, 2
- Cell Wall/Membrane/Envelope Metabolism: 1, 1
- Folate biosynthesis: 1, 1
- Nucleotides and nucleic acids: 1, 0
- Carbohydrate Metabolism: 1, 1
- Pyrimidine metabolism: 1, 2
- Glycine, serine and threonine metabolism: 1, 1
- Alternate Carbon and Nitrogen source, Amines and Polyamines Metabolism: 1, 1
- Galactose metabolism: 1, 1
- Amino acids and related molecules: 1, 1
- ROS Detoxification: 1, 2
- Other Amino Acid Metabolism: 1, 1
- Biomass and maintenance functions: 1, 0
- Benzoate degradation: 1, 1
- Glutathione metabolism: 1, 1
- Vitamin B6 metabolism: 1, 1

Biomass reaction Biomass reaction: 0.000223 (6R)-10-formyltetrahydrofolate(2-) [cytosol] + 2.6e-05 di-mu-sulfido-diiron(2+) [cytosol] + 0.000223 3-(all-trans-octaprenyl)benzene-1,2-diol [cytosol] + 0.00026 tetra-mu3-sulfido-tetrairon(2+) [cytosol] + 0.513689 L-alanine [cytosol] + 0.000223 (S)-S-adenosyl-L-methionine [cytosol] + 0.295792 L-argininium(1+) [cytosol] + 0.241055 L-asparagine [cytosol] + 0.241055 L-aspartate(1-) [cytosol] + 75.5522 ATP(4-) [cytosol] + 2e-06 biotinate [cytosol] + 0.005205 calcium(2+) [cytosol] + 0.005205 chloride [cytosol] + 0.000576 coenzyme A(4-) [cytosol] + 2.5e-05 cobalt(2+) [cytosol] + 0.133508 CTP(4-) [cytosol] + 0.000709 copper(2+) [cytosol] + 0.09158 L-cysteine zwitterion [cytosol] + 0.026166 dATP(4-) [cytosol] + 0.027017 dCTP(4-) [cytosol] + 0.027017 dGTP(4-) [cytosol] + 0.026166 dTTP(4-) [cytosol] + 0.000223 Flavin adenine dinucleotide oxidized [cytosol] + 0.006715 iron(2+) [cytosol] + 0.007808 iron(3+) [cytosol] + 0.26316 L-glutamine [cytosol] + 0.26316 L-glutamate(1-) [cytosol] + 0.612638 glycine [cytosol] + 0.215096 GTP(4-) [cytosol] + 70.0288 water [cytosol] + 0.094738 L-histidine zwitterion [cytosol] + 0.290529 L-isoleucine zwitterion [cytosol] + 0.195193 potassium(1+) [cytosol] + 0.019456 (KDO)2-lipid IVA(6-) [extracellular space] + 0.450531 L-leucine zwitterion [cytosol] + 0.343161 L-lysinium(1+) [cytosol] + 0.153686 L-methionine [cytosol] + 0.008675 magnesium(2+) [cytosol] + 0.000223 (6R)-5,10-methylenetetrahydrofolate(2-) [cytosol] + 0.000691 manganese(2+) [cytosol] + 7e-06 molybdate [cytosol] + 0.013894 Two disacharide linked murein units, pentapeptide crosslinked tetrapeptide (A2pm->D-ala) (middle of chain) [periplasm] + 0.001831 NAD(1-) [cytosol] + 0.000447 NADP(3-) [cytosol] + 0.013013 ammonium [cytosol] + 0.000323 nickel(2+) [cytosol] + 0.063814 1,2-dihexadecanoyl-sn-glycero-3-phosphoethanolamine zwitterion [periplasm] + 0.075214 Phosphatidylethanolamine (dihexadec-9enoyl, n-C16:1) [periplasm] + 0.185265 L-phenylalanine zwitterion [cytosol] + 0.000223 ferroheme b(2-) [cytosol] + 0.221055 L-proline [cytosol] + 0.000223 pyridoxal 5'-phosphate(2-) [cytosol] + 0.000223 riboflavin [cytosol] + 0.215792 L-serine [cytosol] + 0.000223 siroheme(8-) [cytosol] + 0.004338 sulfate [cytosol] + 9.8e-05 succinyl-CoA(5-) [cytosol] + 0.000223 (6S)-5,6,7,8-tetrahydrofolate(2-) [cytosol] + 0.000223 thiamine(1+) diphosphate(3-) [cytosol] + 0.253687 L-threonine zwitterion [cytosol] + 0.056843 L-tryptophan zwitterion [cytosol] + 0.137896 L-tyrosine [cytosol] + 5.5e-05 ditrans,polycis-undecaprenyl diphosphate(3-) [cytosol] + 0.144104 UTP(4-) [cytosol] + 0.423162 L-valine zwitterion [cytosol] + 0.000341 zinc(2+) [cytosol] => 75.3772 ADP(3-) [cytosol] + 75.3772 hydron [cytosol] + 75.3732 hydrogenphosphate [cytosol] + 0.773903 diphosphate(3-) [cytosol]

Biomass reaction Biomass reaction: 0.000223 (6R)-10-formyltetrahydrofolate(2-) [cytosol] + 0.000223 2-demethylmenaquinol-8 [cytosol] + 2.5e-05 di-mu-sulfido-diiron(2+) [cytosol] + 0.000248 tetra-mu3-sulfido-tetrairon(2+) [cytosol] + 0.000223 5-Methyltetrahydrofolate [cytosol] + 0.000279 acetyl-CoA(4-) [cytosol] + 0.000223 cobamamide [cytosol] + 0.499149 L-alanine [cytosol] + 0.000223 (S)-S-adenosyl-L-methionine [cytosol] + 0.28742 L-argininium(1+) [cytosol] + 0.234232 L-asparagine [cytosol] + 0.234232 L-aspartate(1-) [cytosol] + 75.5522 ATP(4-) [cytosol] + 2e-06 biotinate [cytosol] + 0.004952 calcium(2+) [cytosol] + 0.000223 chorismate(2-) [cytosol] + 0.004952 chloride [cytosol] + 0.002944 Cardiolipin (tetrahexadecanoyl, n-C16:0) [periplasm] + 0.00229 Cardiolipin (tetrahexadec-9-enoyl, n-C16:1) [periplasm] + 0.00118 Cardiolipin (tetraoctadec-11-enoyl, n-C18:1) [periplasm] + 0.000168 coenzyme A(4-) [cytosol] + 2.4e-05 cobalt(2+) [cytosol] + 0.008151 Core oligosaccharide lipid A [extracellular space] + 0.129799 CTP(4-) [cytosol] + 0.000674 copper(2+) [cytosol] + 0.088988 L-cysteine zwitterion [cytosol] + 0.024805 dATP(4-) [cytosol] + 0.025612 dCTP(4-) [cytosol] + 0.025612 dGTP(4-) [cytosol] + 0.024805 dTTP(4-) [cytosol] + 0.000223 enterobactin [cytosol] + 0.000223 Flavin adenine dinucleotide oxidized [cytosol] + 0.006388 iron(2+) [cytosol] + 0.007428 iron(3+) [cytosol] + 0.255712 L-glutamine [cytosol] + 0.255712 L-glutamate(1-) [cytosol] + 0.595297 glycine [cytosol] + 0.154187 Glycogen [cytosol] + 0.000223 glutathionate(1-) [cytosol] + 0.209121 GTP(4-) [cytosol] + 70.0288 water [cytosol] + 0.000223 ferroheme o(2-) [cytosol] + 0.092056 L-histidine zwitterion [cytosol] + 0.282306 L-isoleucine zwitterion [cytosol] + 0.18569 potassium(1+) [cytosol] + 0.437778 L-leucine zwitterion [cytosol] + 3e-06 Lipoate (protein bound) [cytosol] + 0.333448 L-lysinium(1+) [cytosol] + 3.1e-05 malonyl-CoA(5-) [cytosol] + 0.149336 L-methionine [cytosol] + 0.008253 magnesium(2+) [cytosol] + 0.000223 (6R)-5,10-methylenetetrahydrofolate(2-) [cytosol] + 0.000658 manganese(2+) [cytosol] + 7e-06 molybdate [cytosol] + 7e-06 Molybdopterin cytosine dinucleotide [cytosol] + 7e-06 Molybdopterin guanine dinucleotide [cytosol] + 0.000223 menaquinol-8 [cytosol] + 0.001345 Two linked disacharide tripeptide murein units (uncrosslinked, middle of chain) [periplasm] + 0.000605 Two disacharide linked murein units, tripeptide crosslinked tetrapeptide (A2pm->D-ala) (middle of chain) [periplasm] + 0.005381 Two linked disacharide tetrapeptide murein units (uncrosslinked, middle of chain) [periplasm] + 0.005448 Two disacharide linked murein units, tetrapeptide corsslinked tetrapeptide (A2pm->D-ala) (middle of chain) [periplasm] + 0.000673 Three disacharide linked murein units (tetrapeptide crosslinked tetrapeptide (A2pm->D-ala) & tetrapeptide corsslinked tetrapeptide (A2pm->D-ala)) (middle of chain) [periplasm] + 0.001787 NAD(1-) [cytosol] + 4.5e-05 NADH(2-) [cytosol] + 0.000112 NADP(3-) [cytosol] + 0.000335 NADPH(4-) [cytosol] + 0.012379 ammonium [cytosol] + 0.000307 nickel(2+) [cytosol] + 0.044164 1,2-dihexadecanoyl-sn-glycero-3-phosphoethanolamine zwitterion [periplasm] + 0.03435 Phosphatidylethanolamine (dihexadec-9enoyl, n-C16:1) [periplasm] + 0.017704 Phosphatidylethanolamine (dioctadec-11-enoyl, n-C18:1) [periplasm] + 0.010599 Phosphatidylglycerol (dihexadecanoyl, n-C16:0) [periplasm] + 0.008244 Phosphatidylglycerol (dihexadec-9-enoyl, n-C16:1) [periplasm] + 0.004249 Phosphatidylglycerol (dioctadec-11-enoyl, n-C18:1) [periplasm] + 0.180021 L-phenylalanine zwitterion [cytosol] + 0.000223 ferroheme b(2-) [cytosol] + 0.214798 L-proline [cytosol] + 0.03327 1,4-butanediammonium [cytosol] + 0.000223 pyridoxal 5'-phosphate(2-) [cytosol] + 0.000223 ubiquinol-8 [cytosol] + 0.000223 riboflavin [cytosol] + 0.209684 L-serine [cytosol] + 0.000223 siroheme(8-) [cytosol] + 0.004126 sulfate [cytosol] + 0.006744 spermidine(3+) [cytosol] + 9.8e-05 succinyl-CoA(5-) [cytosol] + 0.000223 (6S)-5,6,7,8-tetrahydrofolate(2-) [cytosol] + 0.000223 thiamine(1+) diphosphate(3-) [cytosol] + 0.246506 L-threonine zwitterion [cytosol] + 0.055234 L-tryptophan zwitterion [cytosol] + 0.133993 L-tyrosine [cytosol] + 5.5e-05 ditrans,polycis-undecaprenyl diphosphate(3-) [cytosol] + 0.140101 UTP(4-) [cytosol] + 0.411184 L-valine zwitterion [cytosol] + 0.000324 zinc(2+) [cytosol] => 75.3772 ADP(3-) [cytosol] + 75.3772 hydron [cytosol] + 75.3732 hydrogenphosphate [cytosol] + 0.749831 diphosphate(3-) [cytosol]